Pyruvate metabolism in Pelodictyon luteolum DSM 273
Subsystem of KBase model GCF_000012485.1, a genome-scale metabolic model of Pelodictyon luteolum DSM 273. It holds 4 reactions and 5 genes.
The model file names no subsystems; reactions are grouped by the subsystem or pathway that their identifiers have in BiGG, VMH, KEGG or MetaCyc, so a group may be only a fragment of its pathway.

1. phosphate:oxaloacetate carboxy-lyase (adding phosphate;phosphoenolpyruvate-forming), EC 4.1.1.31
   Phosphate + Oxaloacetate + H+ ⇌ H2O + CO2 + Phosphoenolpyruvate  (cytosol)
   Genes: PLUT_RS08425

2. ATP:pyruvate,phosphate phosphotransferase, EC 2.7.9.1
   ATP + Phosphate + Pyruvate ⇌ PPi + AMP + Phosphoenolpyruvate + 2 H+  (cytosol)
   Genes: PLUT_RS08585

3. oxaloacetate carboxy-lyase (pyruvate-forming), EC 1.1.1.38, 1.1.1.40, 4.1.1.112
   Oxaloacetate + H+ → CO2 + Pyruvate  (cytosol)
   Genes: PLUT_RS07430 and PLUT_RS06575

4. (S)-Malate:NADP+ oxidoreductase(oxaloacetate-decarboxylating), EC 1.1.1.40
   NADP + L-Malate → NADPH + CO2 + Pyruvate  (cytosol)
   Genes: PLUT_RS04695